Pathway: Biosynthesis of various plant secondary metabolites - Campylobacter lari RM16712
KEGG pathway clm00999
Organism: Campylobacter lari RM16712 (Prokaryotes > Bacteria > Campylobacterota > Campylobacter)
Genes are placed on KEGG's reference pathway by orthology. The organism may not use every step.
Class: Metabolism > Biosynthesis of other secondary metabolites

Reactions:
L-Methionine => S-Adenosyl-L-methionine. Orthophosphate + Diphosphate + S-Adenosyl-L-methionine <=> ATP + L-Methionine + H2O (R00177, EC 2.5.1.6). Catalysed by S-adenosylmethionine synthetase: metK (UPTC16712_1050).
3-Dehydroshikimate => 3,5-Dehydroshikimate. 3-Dehydroshikimate + NADP+ <=> 3,5-Dehydroshikimate + NADPH + H+ (R12885, EC 1.1.1.25). Catalysed by shikimate dehydrogenase: aroE (UPTC16712_0498).
